One subsystem of mergedModel (LewisLabUCSD/celegans_reconciliation), a genome-scale metabolic model of Caenorhabditis elegans: 4 reactions and 3 genes.

- Sulfate + ATP => Adenosine 5-phosphosulfate + Diphosphate in the cytosol. Sulfate adenylyltransferase (EC 2.7.7.4), encoded by pps-1 [WBGene00004091]. Synonyms: Sulfurylase, ATP-sulfurylase, Sulfate adenylate transferase
proteins: T14G10.1
citations:
- Adenosine 5-phosphosulfate + ATP => 3-Phosphoadenylyl sulfate + 2 H+ + ADP in the cytosol. Adenylylsulfate kinase (EC 2.7.1.25), encoded by pps-1 [WBGene00004091]. Synonyms: Adenosine-5'phosphosulfate kinase, APS kinase
proteins: T14G10.1
citations:
- H2O + 3-Phosphoadenylyl sulfate => Adenosine 5-phosphosulfate + Phosphate in the cytosol. BPNT2 c (EC 3.1.3.7), encoded by bpnt-1 [WBGene00044063] or gpap-1 [WBGene00012390]. Synonyms: none
proteins: MONOMER909-4033
citations:
- H2O + 3-Phosphoadenylyl sulfate => Adenosine 5-phosphosulfate + Phosphate in the mitochondrion. BPNT2 m (EC 3.1.3.7), encoded by (bpnt-1 [WBGene00044063]) or (gpap-1 [WBGene00012390]). Synonyms: none
proteins: ZK430.2, MONOMER909-4033
citations:

Genes: pps-1, bpnt-1, gpap-1

Subsystem: sulfate activation for sulfonation